One subsystem of Path2Models BMID000000142139, a genome-scale metabolic model of Cronobacter sakazakii SP291: 96 reactions and 75 genes.
The model assigns no subsystems; reactions are grouped by the KEGG pathway of their KEGG reaction, so a group may be only a fragment of its pathway. Arrows are two-way because the pipeline did not curate directions.

1. ATP:pyruvate 2-O-phosphotransferase, EC 2.7.1.40
   pyruvate + ATP <=> H(+) + ADP + phosphoenolpyruvate  (intracellular)
   Genes: CSSP291_06790 or CSSP291_09920 or CSSP291_03640 or CSSP291_09995
   KEGG R00200

2. GTP:pyruvate 2-O-phosphotransferase, EC 2.7.1.40
   H(+) + pyruvate + GTP <=> H(+) + GDP(2-) + phosphoenolpyruvate  (intracellular)
   Genes: CSSP291_06790 or CSSP291_09920 or CSSP291_03640
   KEGG R00430

3. 2'-Deoxyguanosine 5'-diphosphate:oxidized-thioredoxin 2'-oxidoreductase, EC 1.17.4.1
   thioredoxin + GDP(2-) <=> thioredoxin disulfide + H2O + dGDP  (intracellular)
   Genes: CSSP291_02955 or CSSP291_02960 or CSSP291_04880 or CSSP291_04885
   KEGG R02019

4. ATP:dGMP phosphotransferase, EC 2.7.4.12, 2.7.4.8
   dGDP + ADP <=> ATP + dGMP(2-)  (intracellular)
   Genes: CSSP291_18910
   KEGG R02090

5. 2'-Deoxyguanosine 5'-monophosphate phosphohydrolase, EC 3.1.3.2, 3.1.3.31, 3.1.3.5, 3.1.3.6, 3.6.1.11
   H2O + dGMP(2-) <=> 2'-deoxyguanosine + phosphate  (intracellular)
   Genes: CSSP291_02765 or CSSP291_04700 or CSSP291_13235 or CSSP291_15635
   KEGG R01968

6. Deoxyguanosine:orthophosphate ribosyltransferase, EC 2.4.2.1, 2.4.2.4
   guanine + 2-deoxy-alpha-D-ribose 1-phosphate(2-) <=> 2'-deoxyguanosine + phosphate  (intracellular)
   Genes: CSSP291_15585
   KEGG R01969

7. dGTP triphosphohydrolase, EC 3.1.5.1
   H2O + dGTP(3-) <=> H(+) + triphosphate(4-) + 2'-deoxyguanosine  (intracellular)
   Genes: CSSP291_14710
   KEGG R01856

8. ATP:deoxyguanosine 5'-phosphotransferase, EC 2.7.1.113, 2.7.1.74
   H(+) + dGMP(2-) + ADP <=> ATP + 2'-deoxyguanosine  (intracellular)
   Genes: CSSP291_02765 or CSSP291_04700 or CSSP291_13235 or CSSP291_15635
   KEGG R01967

9. 2'-Deoxyguanosine 5'-triphosphate diphosphohydrolase, EC 3.5.4.25, 3.6.1.-, 3.6.1.19, 3.6.1.23, 3.6.1.55, 3.6.1.56
   H2O + dGTP(3-) <=> H(+) + diphosphate(3-) + dGMP(2-)  (intracellular)
   Genes: CSSP291_01985
   KEGG R01855

10. 5-phosphoribosylamine:diphosphate phospho-alpha-D-ribosyltransferase (glutamate-amidating), EC 2.4.2.14
   H2O + L-glutamine zwitterion + 5-phosphoribosyl diphosphate <=> diphosphate(3-) + 5-phosphonato-D-ribosylaminium(1-) + L-glutamate  (intracellular)
   Genes: CSSP291_04585
   KEGG R01072

11. Xanthosine-5'-phosphate:L-glutamine amido-ligase (AMP-forming), EC 6.3.4.1, 6.3.5.2
   H2O + 5'-xanthylate(2-) + ATP + L-glutamine zwitterion <=> 2 H(+) + diphosphate(3-) + GMP(3-) + AMP + L-glutamate  (intracellular)
   Genes: CSSP291_03705
   KEGG R01231

12. 5'-Phosphoribosylformylglycinamide:L-glutamine amido-ligase (ADP-forming), EC 6.3.5.3
   H2O + ATP + L-glutamine zwitterion + N(2)-formyl-N(1)-(5-phospho-D-ribosyl)glycinamide(2-) <=> H(+) + 2-(Formamido)-N1-(5-prime-phosphoribosyl)acetamidine + ADP + L-glutamate + phosphate  (intracellular)
   Genes: CSSP291_03475
   KEGG R04463

13. 2-(Formamido)-N1-(5-phosphoribosyl)acetamidine cyclo-ligase (ADP-forming), EC 6.3.3.1
   H(+) + ATP + 2-(Formamido)-N1-(5-prime-phosphoribosyl)acetamidine <=> H(+) + 5-amino-1-(5-phosphonato-D-ribosyl)imidazol-3-ium + ADP + phosphate  (intracellular)
   Genes: CSSP291_03735
   KEGG R04208

14. 5-amino-1-(5-phospho-D-ribosyl)imidazole:carbon-dioxide ligase (ADP-forming), EC 6.3.4.18
   2 H(+) + 5-carboxylatoamino-1-(5-O-phosphonato-D-ribosyl)imidazole(3-) + ADP + phosphate <=> ATP + 5-amino-1-(5-phosphonato-D-ribosyl)imidazol-3-ium + bicarbonate  (intracellular)
   Genes: CSSP291_13145
   KEGG R07404

15. inosine-5'-phosphate:NADP+ oxidoreductase (aminating), EC 1.6.6.8, 1.7.1.7
   2 H(+) + GMP(3-) + NADPH <=> IMP(2-) + NH4(+) + NADP(+)  (intracellular)
   Genes: CSSP291_14970
   KEGG R01134

16. IMP:L-aspartate ligase (GDP-forming), EC 6.3.4.4
   H(+) + IMP(2-) + L-aspartate(1-) + GTP <=> 2 H(+) + GDP(2-) + N(6)-(1,2-dicarboxylatoethyl)-AMP(4-) + phosphate  (intracellular)
   Genes: CSSP291_00830
   KEGG R01135

17. N6-(1,2-dicarboxyethyl)AMP AMP-lyase (fumarate-forming), EC 4.3.2.2
   AMP + fumarate(2-) <=> N(6)-(1,2-dicarboxylatoethyl)-AMP(4-)  (intracellular)
   Genes: CSSP291_10480
   KEGG R01083

18. ATP:GMP phosphotransferase, EC 2.7.4.8
   H(+) + GMP(3-) + ATP <=> GDP(2-) + ADP  (intracellular)
   Genes: CSSP291_18910
   KEGG R00332

19. polyribonucleotide:phosphate guanylyltransferase, EC 2.7.7.8
   A 3'-phosphopolynucleotide + phosphate <=> GDP(2-) + A 3'-phosphopolynucleotide  (intracellular)
   Genes: CSSP291_16515
   KEGG R00439

20. polyribonucleotide:phosphate adenylyltransferase, EC 2.7.7.8
   A 3'-phosphopolynucleotide + phosphate <=> A 3'-phosphopolynucleotide + ADP  (intracellular)
   Genes: CSSP291_16515
   KEGG R00437

21. ATP:polynucleotide adenylyltransferase, EC 2.7.7.19, 2.7.7.48, 2.7.7.6
   ATP + A 3'-phosphopolynucleotide <=> diphosphate(3-) + A 3'-phosphopolynucleotide  (intracellular)
   Genes: CSSP291_00130 or CSSP291_17110 or CSSP291_17115 or CSSP291_18905
   KEGG R00435

22. GTP:RNA guanylyltransferase (DNA-directed), EC 2.7.7.48, 2.7.7.6
   A 3'-phosphopolynucleotide + GTP <=> diphosphate(3-) + A 3'-phosphopolynucleotide  (intracellular)
   Genes: CSSP291_00130 or CSSP291_17110 or CSSP291_17115 or CSSP291_18905
   KEGG R00441

23. ATP diphosphate-lyase (cyclizing; 3',5'-cyclic-AMP-forming), EC 4.6.1.1
   ATP <=> diphosphate(3-) + 3',5'-cyclic AMP(1-)  (intracellular)
   Genes: CSSP291_17385
   KEGG R00089

24. Deoxyadenosine 5'-triphosphate:DNA deoxynucleotidyltransferase (DNA-directed), EC 2.7.7.7
   diphosphate(3-) + DNA <=> dATP + DNA  (intracellular)
   Genes: CSSP291_06850 or CSSP291_10630 or CSSP291_12675 or CSSP291_13315 or CSSP291_14465 or CSSP291_14605 or CSSP291_15645 or CSSP291_16090 or CSSP291_18380 or CSSP291_18715
   KEGG R00375

25. 2'-Deoxyadenosine 5'-triphosphate:oxydized-thioredoxin 2'-oxidoreductase, EC 1.17.4.2
   thioredoxin + ATP <=> thioredoxin disulfide + H2O + dATP  (intracellular)
   Genes: CSSP291_01200
   KEGG R02014

26. ATP:dADP phosphotransferase, EC 2.7.4.6
   ATP + dADP <=> dATP + ADP  (intracellular)
   Genes: CSSP291_03640 or CSSP291_06790 or CSSP291_09920
   KEGG R01137

27. dATP:pyruvate 2-O-phosphotransferase, EC 2.7.1.40
   pyruvate + dATP <=> H(+) + dADP + phosphoenolpyruvate  (intracellular)
   Genes: CSSP291_06790 or CSSP291_09920 or CSSP291_03640
   KEGG R01138

28. 2'-Deoxyadenosine 5'-diphosphate:oxidized-thioredoxin 2'-oxidoreductase, EC 1.17.4.1
   thioredoxin + ADP <=> thioredoxin disulfide + H2O + dADP  (intracellular)
   Genes: CSSP291_02955 or CSSP291_02960 or CSSP291_04880 or CSSP291_04885
   KEGG R02017

29. ATP:dAMP phosphotransferase, EC 2.7.4.11, 2.7.4.3
   dADP + ADP <=> ATP + dAMP  (intracellular)
   Genes: CSSP291_13270
   KEGG R01547

30. 2'-Deoxyadenosine 5'-monophosphate phosphohydrolase, EC 3.1.3.5
   H2O + dAMP <=> 2'-deoxyadenosine + phosphate  (intracellular)
   Genes: CSSP291_02765 or CSSP291_04700 or CSSP291_13235 or CSSP291_15635
   KEGG R02088

31. Deoxyadenosine aminohydrolase, EC 3.5.4.17, 3.5.4.4
   H(+) + H2O + 2'-deoxyadenosine <=> NH4(+) + 2'-deoxyinosine  (intracellular)
   Genes: CSSP291_09420
   KEGG R02556

32. Deoxyinosine:orthophosphate ribosyltransferase, EC 2.4.2.1, 2.4.2.4
   hypoxanthine + 2-deoxy-alpha-D-ribose 1-phosphate(2-) <=> phosphate + 2'-deoxyinosine  (intracellular)
   Genes: CSSP291_15585
   KEGG R02748

33. Adenosine aminohydrolase, EC 3.5.4.4
   H(+) + H2O + adenosine <=> NH4(+) + inosine  (intracellular)
   Genes: CSSP291_09420
   KEGG R01560

34. ATP:inosine 5'-phosphotransferase, EC 2.7.1.73
   H(+) + IMP(2-) + ADP <=> ATP + inosine  (intracellular)
   Genes: CSSP291_13245
   KEGG R01131

35. Inosine 5'-monophosphate phosphohydrolase, EC 3.1.3.1, 3.1.3.31, 3.1.3.5
   inosine + phosphate <=> IMP(2-) + H2O  (intracellular)
   Genes: CSSP291_02765 or CSSP291_04700 or CSSP291_13235 or CSSP291_15635
   KEGG R01126

36. IMP:NAD+ oxidoreductase, EC 1.1.1.205
   H(+) + NADH(2-) + 5'-xanthylate(2-) <=> IMP(2-) + H2O + NAD(+)  (intracellular)
   Genes: CSSP291_03700
   KEGG R01130

37. IMP:diphosphate phospho-D-ribosyltransferase, EC 2.4.2.8
   hypoxanthine + 5-phosphoribosyl diphosphate <=> diphosphate(3-) + IMP(2-)  (intracellular)
   Genes: CSSP291_14840
   KEGG R01132

38. Inosine 5'-triphosphate pyrophosphohydrolase, EC 3.6.1.-, 3.6.1.19, 3.6.1.8
   H2O + ITP(3-) <=> H(+) + diphosphate(3-) + IMP(2-)  (intracellular)
   Genes: CSSP291_02645 or CSSP291_01985
   KEGG R00720

39. IMP 1,2-hydrolase (decyclizing), EC 2.1.2.3, 3.5.4.10
   IMP(2-) + H2O <=> 5-formamido-1-(5-phospho-D-ribosyl)imidazole-4-carboxamide(2-)  (intracellular)
   Genes: CSSP291_17015
   KEGG R01127

40. 10-Formyltetrahydrofolate:5'-phosphoribosyl-5-amino-4-imidazolecarboxamide formyltransferase, EC 2.1.2.3
   10-formyltetrahydrofolate(2-) + 5-amino-1-(5-phospho-D-ribosyl)imidazole-4-carboxamide(2-) <=> 5-formamido-1-(5-phospho-D-ribosyl)imidazole-4-carboxamide(2-) + (6S)-5,6,7,8-tetrahydrofolate  (intracellular)
   Genes: CSSP291_17015 or CSSP291_03730 or CSSP291_06820
   KEGG R04560

41. 5-formaminoimidazole-4-carboxamide-1-beta-D-ribofuranosyl 5'-monophosphate synthetase, EC 6.3.4.-
   ATP + 5-amino-1-(5-phospho-D-ribosyl)imidazole-4-carboxamide(2-) + formate <=> 5-formamido-1-(5-phospho-D-ribosyl)imidazole-4-carboxamide(2-) + ADP + phosphate  (intracellular)
   Genes: CSSP291_17015
   KEGG R06975

42. 10-Formyltetrahydrofolate:5'-phosphoribosylglycinamide formyltransferase, EC 2.1.2.2
   H(+) + N(2)-formyl-N(1)-(5-phospho-D-ribosyl)glycinamide(2-) + (6S)-5,6,7,8-tetrahydrofolate <=> 10-formyltetrahydrofolate(2-) + N(1)-(5-phospho-D-ribosyl)glycinamide(1-)  (intracellular)
   Genes: CSSP291_03730 or CSSP291_06820 or CSSP291_17015
   KEGG R04325

43. 5-Phospho-D-ribosylamine:glycine ligase (ADP-forming), EC 6.3.4.13
   H(+) + N(1)-(5-phospho-D-ribosyl)glycinamide(1-) + ADP + phosphate <=> glycine + ATP + 5-phosphonato-D-ribosylaminium(1-)  (intracellular)
   Genes: CSSP291_17020
   KEGG R04144

44. 5'-Inosinate phosphoribohydrolase, EC 3.2.2.12
   hypoxanthine + D-ribose 5-phosphate <=> IMP(2-) + H2O  (intracellular)
   Genes: CSSP291_14840
   KEGG R01128

45. AMP:diphosphate phospho-D-ribosyltransferase, EC 2.4.2.7, 2.4.2.8
   adenine + 5-phosphoribosyl diphosphate <=> diphosphate(3-) + AMP  (intracellular)
   Genes: CSSP291_13320
   KEGG R00190

46. Xanthosine-5'-phosphate:ammonia ligase (AMP-forming), EC 6.3.4.1, 6.3.5.2
   2 H(+) + diphosphate(3-) + GMP(3-) + AMP <=> NH4(+) + 5'-xanthylate(2-) + ATP  (intracellular)
   Genes: CSSP291_03705
   KEGG R01230

47. ATP:carbamate phosphotransferase, EC 2.7.2.2
   2 H(+) + carbamoyl phosphate(2-) + ADP <=> CO(2) + NH4(+) + ATP  (intracellular)
   Genes: CSSP291_16140
   KEGG R00150

48. XMP:pyrophosphate phosphoribosyltransferase, EC 2.4.2.22, 2.4.2.8
   9H-xanthine + 5-phosphoribosyl diphosphate <=> diphosphate(3-) + 5'-xanthylate(2-)  (intracellular)
   Genes: CSSP291_14840 or CSSP291_14420
   KEGG R02142

49. GMP:diphosphate 5-phospho-alpha-D-ribosyltransferase, EC 2.4.2.22, 2.4.2.7, 2.4.2.8
   guanine + 5-phosphoribosyl diphosphate <=> diphosphate(3-) + GMP(3-)  (intracellular)
   Genes: CSSP291_14840 or CSSP291_14420 or CSSP291_13320
   KEGG R01229

50. Guanosine 5'-monophosphate phosphohydrolase, EC 3.1.3.1, 3.1.3.2, 3.1.3.25, 3.1.3.31, 3.1.3.5, 3.1.3.6, 3.6.1.11
   guanosine + phosphate <=> GMP(3-) + H2O  (intracellular)
   Genes: CSSP291_02765 or CSSP291_04700 or CSSP291_13235 or CSSP291_15635
   KEGG R01227

51. ATP:guanosine 5'-phosphotransferase, EC 2.7.1.73
   H(+) + GMP(3-) + ADP <=> ATP + guanosine  (intracellular)
   Genes: CSSP291_13245
   KEGG R01228

52. guanosine:phosphate alpha-D-ribosyltransferase, EC 2.4.2.1, 2.4.2.15
   guanine + alpha-D-ribose 1-phosphate(2-) <=> guanosine + phosphate  (intracellular)
   Genes: CSSP291_15585
   KEGG R02147

53. GTP diphosphohydrolase (diphosphate-forming), EC 3.5.4.25, 3.6.1.19, 3.6.1.55, 3.6.1.8, 3.6.1.9
   H2O + GTP <=> H(+) + diphosphate(3-) + GMP(3-)  (intracellular)
   Genes: CSSP291_02645 or CSSP291_01985
   KEGG R00426

54. Deoxyguanosine 5'-triphosphate:DNA deoxynucleotidyltransferase (DNA-directed), EC 2.7.7.7
   diphosphate(3-) + DNA <=> dGTP(3-) + DNA  (intracellular)
   Genes: CSSP291_06850 or CSSP291_10630 or CSSP291_12675 or CSSP291_13315 or CSSP291_14465 or CSSP291_14605 or CSSP291_15645 or CSSP291_16090 or CSSP291_18380 or CSSP291_18715
   KEGG R00376

55. ATP:dGDP phosphotransferase, EC 2.7.4.6
   H(+) + ATP + dGDP <=> dGTP(3-) + ADP  (intracellular)
   Genes: CSSP291_03640 or CSSP291_06790 or CSSP291_09920
   KEGG R01857

56. 2'-Deoxyguanosine 5'-triphosphate:oxydized-thioredoxin 2'-oxidoreductase, EC 1.17.4.2
   thioredoxin + GTP <=> thioredoxin disulfide + H2O + dGTP(3-)  (intracellular)
   Genes: CSSP291_01200
   KEGG R02020

57. dGTP:pyruvate 2-O-phosphotransferase, EC 2.7.1.40
   pyruvate + dGTP(3-) <=> H(+) + dGDP + phosphoenolpyruvate  (intracellular)
   Genes: CSSP291_06790 or CSSP291_09920 or CSSP291_03640
   KEGG R01858

58. ATP:sulfate adenylyltransferase, EC 2.7.7.4
   H(+) + ATP + sulfate <=> diphosphate(3-) + adenosine 5'-phosphosulfate  (intracellular)
   Genes: CSSP291_02725
   KEGG R00529

59. ATP:adenylylsulfate 3'-phosphotransferase, EC 2.7.1.25
   H(+) + 3'-phosphoadenosine-5'-phosphosulfate + ADP <=> adenosine 5'-phosphosulfate + ATP  (intracellular)
   Genes: CSSP291_02735 or CSSP291_00975
   KEGG R00509

60. XTP pyrophosphohydrolase, EC 3.6.1.-, 3.6.1.19
   H(+) + diphosphate(3-) + 5'-xanthylate(2-) <=> XTP(3-) + H2O  (intracellular)
   Genes: CSSP291_01985
   KEGG R02720

61. ATP diphosphohydrolase (diphosphate-forming), EC 3.6.1.8, 6.5.1.1, 6.5.1.3
   H2O + ATP <=> H(+) + diphosphate(3-) + AMP  (intracellular)
   Genes: CSSP291_02645
   KEGG R00087

62. 2'-Deoxyinosine-5'-triphosphate pyrophosphohydrolase, EC 3.6.1.-, 3.6.1.19
   dITP + H2O <=> H(+) + diphosphate(3-) + dIMP  (intracellular)
   Genes: CSSP291_01985
   KEGG R03531

63. GTP diphosphate-lyase (cyclizing; 3',5'-cyclic-GMP-forming), EC 4.6.1.1, 4.6.1.2
   diphosphate(3-) + 3',5'-cyclic GMP(1-) <=> GTP  (intracellular)
   Genes: CSSP291_17385
   KEGG R00434

64. 1-(5'-Phosphoribosyl)-5-amino-4-imidazolecarboxamide:pyrophosphate phosphoribosyltransferase, EC 2.4.2.7
   5-phosphoribosyl diphosphate + 5-amino-4-imidazolecarboxyamide <=> diphosphate(3-) + 5-amino-1-(5-phospho-D-ribosyl)imidazole-4-carboxamide(2-)  (intracellular)
   Genes: CSSP291_13320
   KEGG R04378

65. 1-(5'-Phosphoribosyl)-5-amino-4-(N-succinocarboxamide)-imidazole AMP-lyase, EC 4.3.2.2
   (2S)-2-[5-amino-1-(5-O-phosphonato-beta-D-ribosyl)imidazole-4-carboxamido]succinate <=> 5-amino-1-(5-phospho-D-ribosyl)imidazole-4-carboxamide(2-) + fumarate(2-)  (intracellular)
   Genes: CSSP291_10480
   KEGG R04559

66. Xanthosine 5'-phosphate phosphohydrolase, EC 3.1.3.5
   H2O + 5'-xanthylate(2-) <=> xanthosine + phosphate  (intracellular)
   Genes: CSSP291_02765 or CSSP291_04700 or CSSP291_13235 or CSSP291_15635
   KEGG R02719

67. Xanthosine:orthophosphate ribosyltransferase, EC 2.4.2.-, 2.4.2.1
   9H-xanthine + alpha-D-ribose 1-phosphate(2-) <=> xanthosine + phosphate  (intracellular)
   Genes: CSSP291_15585
   KEGG R02297

68. hypoxanthine:NAD+ oxidoreductase, EC 1.1.1.204, 1.17.1.4
   H2O + hypoxanthine + NAD(+) <=> H(+) + NADH(2-) + 9H-xanthine  (intracellular)
   Genes: CSSP291_19180 or CSSP291_19185 or CSSP291_19190
   KEGG R01768

69. xanthine:NAD+ oxidoreductase, EC 1.1.1.204, 1.17.1.4
   H(+) + NADH(2-) + 7,9-dihydro-1H-purine-2,6,8(3H)-trione <=> 9H-xanthine + H2O + NAD(+)  (intracellular)
   Genes: CSSP291_19180 or CSSP291_19185 or CSSP291_19190
   KEGG R02103

70. Hypoxanthine:oxygen oxidoreductase, EC 1.17.1.4, 1.17.3.2, 1.2.3.11
   H2O + hypoxanthine + dioxygen <=> 9H-xanthine + hydrogen peroxide  (intracellular)
   Genes: CSSP291_19180 or CSSP291_19185 or CSSP291_19190
   KEGG R01769

71. Xanthine:oxygen oxidoreductase, EC 1.17.3.2
   hydrogen peroxide + 7,9-dihydro-1H-purine-2,6,8(3H)-trione <=> 9H-xanthine + H2O + dioxygen  (intracellular)
   Genes: CSSP291_19180 or CSSP291_19185 or CSSP291_19190
   KEGG R02107

72. inosine:phosphate alpha-D-ribosyltransferase, EC 2.4.2.1, 2.4.2.15, 2.4.2.44
   hypoxanthine + alpha-D-ribose 1-phosphate(2-) <=> inosine + phosphate  (intracellular)
   Genes: CSSP291_15585
   KEGG R01863

73. Deoxyadenosine:orthophosphate ribosyltransferase, EC 2.4.2.1, 2.4.2.4
   adenine + 2-deoxy-alpha-D-ribose 1-phosphate(2-) <=> 2'-deoxyadenosine + phosphate  (intracellular)
   Genes: CSSP291_15585
   KEGG R02557

74. ATP:deoxyadenosine 5'-phosphotransferase, EC 2.7.1.74, 2.7.1.76
   H(+) + dAMP + ADP <=> ATP + 2'-deoxyadenosine  (intracellular)
   Genes: CSSP291_02765 or CSSP291_04700 or CSSP291_13235 or CSSP291_15635
   KEGG R02089

75. ATP:GDP phosphotransferase, EC 2.7.4.6, 2.7.4.8
   H(+) + GTP + ADP <=> ATP + GDP(2-)  (intracellular)
   Genes: CSSP291_03640 or CSSP291_06790 or CSSP291_09920
   KEGG R00330

76. ATP:D-ribose-5-phosphate diphosphotransferase, EC 2.7.6.1
   H(+) + AMP + 5-phosphoribosyl diphosphate <=> ATP + D-ribose 5-phosphate  (intracellular)
   Genes: CSSP291_07280 or CSSP291_20190
   KEGG R01049

77. D-Ribose 1,5-phosphomutase, EC 5.4.2.2, 5.4.2.7
   alpha-D-ribose 1-phosphate(2-) <=> D-ribose 5-phosphate  (intracellular)
   Genes: CSSP291_15590 or CSSP291_12525
   KEGG R01057

78. AMP phosphoribohydrolase, EC 3.2.2.4
   adenine + D-ribose 5-phosphate <=> AMP + H2O  (intracellular)
   Genes: CSSP291_05780
   KEGG R00182

79. ADP-ribose ribophosphohydrolase, EC 3.6.1.-, 3.6.1.13, 3.6.1.21, 3.6.1.53
   H2O + ADP-D-ribose <=> 2 H(+) + AMP + D-ribose 5-phosphate  (intracellular)
   Genes: CSSP291_01925 or CSSP291_20005
   KEGG R01054

80. 1-(5-Phosphoribosyl)-5-amino-4-carboxyimidazole:L-aspartate ligase (ADP-forming), EC 6.3.2.6
   H(+) + (2S)-2-[5-amino-1-(5-O-phosphonato-beta-D-ribosyl)imidazole-4-carboxamido]succinate + ADP + phosphate <=> ATP + L-aspartate(1-) + 5-amino-1-(5-phosphonato-D-ribosyl)imidazole-4-carboxylate  (intracellular)
   Genes: CSSP291_03790
   KEGG R04591

81. 5-carboxyamino-1-(5-phospho-D-ribosyl)imidazole carboxymutase, EC 5.4.99.18
   5-amino-1-(5-phosphonato-D-ribosyl)imidazole-4-carboxylate <=> 5-carboxylatoamino-1-(5-O-phosphonato-D-ribosyl)imidazole(3-)  (intracellular)
   Genes: CSSP291_13140
   KEGG R07405

82. ATP:ADP phosphatransferase, EC 2.4.2.12, 2.7.4.6, 3.6.4.10
   ATP + ADP <=> ATP + ADP  (intracellular)
   Genes: CSSP291_03640 or CSSP291_06790 or CSSP291_09920
   KEGG R00124

83. ATP:AMP phosphotransferase, EC 2.7.4.3
   AMP + ATP <=> 2 ADP  (intracellular)
   Genes: CSSP291_13270
   KEGG R00127

84. ATP:IDP phosphotransferase, EC 2.7.4.6
   H(+) + ATP + IDP <=> ITP(3-) + ADP  (intracellular)
   Genes: CSSP291_03640
   KEGG R00722

85. 5-hydroxyisourate amidohydrolase, EC 3.5.2.17
   H(+) + 5-hydroxy-2-oxo-4-ureido-2,5-dihydro-1H-imidazole-5-carboxylate <=> 5-hydroxyisouric acid + H2O  (intracellular)
   Genes: CSSP291_19145
   KEGG R06601

86. guanosine 3'-diphosphate 5'-triphosphate 5'-phosphohydrolase, EC 3.6.1.11, 3.6.1.40
   2 H(+) + guanosine 3',5'-bis(diphosphate) + phosphate <=> H(+) + guanosine 3'-diphosphate 5'-triphosphate + H2O  (intracellular)
   Genes: CSSP291_03720 or CSSP291_17490
   KEGG R03409

87. ATP:GTP 3'-diphosphotransferase, EC 2.7.6.5
   H(+) + AMP + guanosine 3'-diphosphate 5'-triphosphate <=> ATP + GTP  (intracellular)
   Genes: CSSP291_02640
   KEGG R00429

88. P1,P4-bis(5'-adenosyl)-tetraphosphate nucleotidebisphosphohydrolase, EC 3.6.1.41
   2 H(+) + 2 ADP <=> P(1),P(4)-bis(5'-adenosyl) tetraphosphate(4-) + H2O  (intracellular)
   Genes: CSSP291_15230
   KEGG R00125

89. 2',3'-Cyclic GMP 3'-nucleotidohydrolase, EC 3.1.4.16
   H2O + 2',3'-cyclic GMP <=> H(+) + 3'-GMP  (intracellular)
   Genes: CSSP291_00970
   KEGG R05135

90. 2',3'-Cyclic AMP 3'-nucleotidohydrolase, EC 3.1.4.16
   H2O + 2',3'-cyclic AMP <=> H(+) + 3'-AMP  (intracellular)
   Genes: CSSP291_00970
   KEGG R03537

91. ATP phosphohydrolase, EC 3.6.3.6
   H2O + ATP <=> H(+) + ADP + phosphate  (intracellular)
   Genes: CSSP291_02645
   KEGG R00086

92. ATP:dIDP phosphotransferase, EC 2.7.4.6
   dIDP + ATP <=> dITP + ADP  (intracellular)
   Genes: CSSP291_03640
   KEGG R03530

93. ATP:adenosine 5'-phosphotransferase, EC 2.7.1.20, 2.7.1.74
   H(+) + AMP + ADP <=> adenosine + ATP  (intracellular)
   Genes: CSSP291_02765 or CSSP291_04700 or CSSP291_13235 or CSSP291_15635
   KEGG R00185

94. Adenosine 5'-monophosphate phosphohydrolase, EC 3.1.3.1, 3.1.3.2, 3.1.3.31, 3.1.3.5, 3.1.3.6, 3.6.1.11, 3.6.1.5, 3.6.1.9
   adenosine + phosphate <=> AMP + H2O  (intracellular)
   Genes: CSSP291_02765 or CSSP291_04700 or CSSP291_13235 or CSSP291_15635
   KEGG R00183

95. Adenosine:phosphate alpha-D-ribosyltransferase, EC 2.4.2.1, 2.4.2.28
   adenosine + phosphate <=> adenine + alpha-D-ribose 1-phosphate(2-)  (intracellular)
   Genes: CSSP291_15585
   KEGG R01561

96. Adenosine ribohydrolase, EC 3.2.2.1, 3.2.2.7, 3.2.2.8
   H2O + adenosine <=> adenine + beta-D-ribose  (intracellular)
   Genes: CSSP291_15585
   KEGG R01245

Subsystem: Purine metabolism